One subsystem of gapfilled_cpd15432_c0 (C-CoMP-STC/GEM-mit1002), a genome-scale metabolic model of an organism or community that the file does not name: 3 reactions and 7 genes.
The model file names no subsystems; reactions are grouped by the subsystem or pathway that their identifiers have in BiGG, VMH, KEGG or MetaCyc, so a group may be only a fragment of its pathway.

- HCN + H2S2O3 <=> H+ + Sulfite + Thiocyanate in the cytosol. thiosulfate:cyanide sulfurtranserase (EC 2.8.1.1), encoded by 61.
- 3 H2O + 3 NADP + H2S <=> 3 NADPH + 3 H+ + Sulfite in the cytosol. hydrogen-sulfide:NADP+ oxidoreductase (EC 1.8.1.2, 1.8.2.2), encoded by 3267 and 3266.
- 3-phosphoadenylylsulfate + trdrd => Adenosine 3-5-bisphosphate + H+ + Sulfite + trdox in the cytosol. adenosine 3',5'-bisphosphate,sulfite:oxidized-thioredoxin oxidoreductase (3'-phosphoadenosine-5'-phosphosulfate -forming) (EC 1.8.4.8), encoded by 3265 or 2127 or 500 or 1266.

Genes: 61, 3265, 2127, 500, 1266, 3267, 3266

Subsystem: Sulfur metabolism